Fructose and mannose metabolism in Mycolicibacterium rhodesiae NBB3
Subsystem of KBase model GCF_000230895.2, a genome-scale metabolic model of Mycolicibacterium rhodesiae NBB3. It holds 7 reactions and 13 genes.
The model file names no subsystems; reactions are grouped by the subsystem or pathway that their identifiers have in BiGG, VMH, KEGG or MetaCyc, so a group may be only a fragment of its pathway.

1. GDP-mannose 4,6-hydro-lyase (GDP-4-dehydro-6-deoxy-D-mannose-forming), EC 4.2.1.47
   GDP-mannose => H2O + GDP-4-dehydro-D-rhamnose  (cytosol)
   Genes: MYCRHN_RS01490 and MYCRHN_RS23940

2. GDP-L-fucose:NADP+ 4-oxidoreductase (3,5-epimerizing), EC 1.1.1.271
   NADP + GDP-L-fucose <=> NADPH + H+ + GDP-4-dehydro-D-rhamnose  (cytosol)
   Genes: MYCRHN_RS01485 and MYCRHN_RS23935

3. ATP:D-fructose-1-phosphate 6-phosphotransferase, EC 2.7.1.56
   ATP + D-fructose-1-phosphate <=> ADP + H+ + D-fructose-1,6-bisphosphate  (cytosol)
   Genes: MYCRHN_RS07975 and MYCRHN_RS00175

4. D-Fructose 1-phosphate D-glyceraldehyde-3-phosphate-lyase, EC 4.1.2.13
   D-fructose-1-phosphate <=> Glycerone-phosphate + D-Glyceraldehyde  (cytosol)
   Genes: MYCRHN_RS06465

5. D-Glucitol:NAD+ 2-oxidoreductase, EC 1.1.1.124, 1.1.1.138, 1.1.1.14
   NAD + Sorbitol <=> NADH + H+ + D-Fructose  (cytosol)
   Genes: MYCRHN_RS19360 and MYCRHN_RS15235 and MYCRHN_RS11100 and MYCRHN_RS15960

6. D-Mannitol:NAD+ 2-oxidoreductase, EC 1.1.1.11, 1.1.1.124, 1.1.1.138
   NAD + D-Mannitol <=> NADH + H+ + D-Fructose  (cytosol)
   Genes: MYCRHN_RS15955

7. D-Mannose 6-phosphate 1,6-phosphomutase, EC 5.4.2.8
   D-mannose-6-phosphate <=> D-Mannose1-phosphate  (cytosol)
   Genes: MYCRHN_RS02050

Genes: MYCRHN_RS01490, MYCRHN_RS23940, MYCRHN_RS07975, MYCRHN_RS00175, MYCRHN_RS06465, MYCRHN_RS01485, MYCRHN_RS23935, MYCRHN_RS19360, MYCRHN_RS15235, MYCRHN_RS11100, MYCRHN_RS15960, MYCRHN_RS15955, MYCRHN_RS02050